Bacteroides sp. 4_3_47FAA (cgj-tang/MAMBO_MCMC_run): Alternate Carbon Metabolism
Organism: Bacteroides sp.
54 reactions and 86 genes.
The model file names no subsystems; reactions are grouped by the subsystem or pathway that their identifiers have in BiGG, VMH, KEGG or MetaCyc, so a group may be only a fragment of its pathway.

reaction | equation | compartment | EC | gene rule | PMID
arabinose-5-phosphate isomerase | D-ribulose 5-phosphate(2-) <-> D-Arabinose 5-phosphate | cytosol | 5.3.1.13 | 0000000.0.peg.474 [g22] | -
N-Acetylneuraminate lyase | N-acetylneuraminate -> N-acetyl-D-mannosamine + pyruvate | cytosol | 4.1.3.3 | 0000000.0.peg.791 [g36] | -
N-acetylglucosamine-6-phosphate deacetylase | N-acetyl-D-glucosamine 6-phosphate(2-) + Water -> acetate + D-Glucosamine 6-phosphate | cytosol | 3.5.1.25 | 0000000.0.peg.1459 [g65] or 0000000.0.peg.774 [g66] | -
glucosamine-6-phosphate deaminase | D-Glucosamine 6-phosphate + Water -> D-Fructose 6-phosphate + Ammonium | cytosol | 3.5.99.6 | 0000000.0.peg.787 [g297] and 0000000.0.peg.788 [g298] | -
mannose-6-phosphate isomerase | D-Mannose 6-phosphate <-> D-Fructose 6-phosphate | cytosol | 5.3.1.8 | 0000000.0.peg.2743 [g447] | -
alcohol dehydrogenase (methanol) | methanol + Nicotinamide adenine dinucleotide <-> formaldehyde + proton + Nicotinamide adenine dinucleotide - reduced | cytosol | 1.1.1.1 | - | -
alcohol dehydrogenase (butanol) | butanol + Nicotinamide adenine dinucleotide <-> Butanal + proton + Nicotinamide adenine dinucleotide - reduced | cytosol | 1.1.1.- | 0000000.0.peg.3428 [g96] | -
altronate hydrolase | D-Altronate -> 2-Dehydro-3-deoxy-D-gluconate + Water | cytosol | 4.2.1.7 | 0000000.0.peg.3872 [g97] | -
2-dehydro-3-deoxygluconokinase | 2-Dehydro-3-deoxy-D-gluconate + ATP -> 2-Dehydro-3-deoxy-D-gluconate 6-phosphate + ADP + proton | cytosol | 2.7.1.178, 2.7.1.45 | 457394.3.peg.212 [g210] or 457394.3.peg.3870 [g211] or 457394.3.peg.4605 [g212] | -
Amylomaltase (maltotriose) | Maltose + maltotriose -> D-glucose + Maltotetraose | cytosol | 2.4.1.25 | 0000000.0.peg.50 [g98] | -
xylose isomerase | D-glucose <-> D-Fructose | cytosol | 5.3.1.5 | 0000000.0.peg.933 [g705] | -
hexokinase (D-fructose:ATP) | ATP + D-Fructose -> ADP + D-Fructose 6-phosphate + proton | cytosol | 2.7.1.1 | 0000000.0.peg.4112 [g360] or 0000000.0.peg.473 [g361] | -
Amylomaltase (maltotetraose) | Maltose + Maltotetraose -> D-glucose + maltopentaose | cytosol | 2.4.1.25 | 0000000.0.peg.50 [g98] | -
Amylomaltase (maltopentaose) | Maltose + maltopentaose -> D-glucose + Maltohexaose | cytosol | 2.4.1.25 | 0000000.0.peg.50 [g98] | -
Amylomaltase (maltohexaose) | Maltose + Maltohexaose -> D-glucose + maltoheptaose | cytosol | 2.4.1.25 | 0000000.0.peg.50 [g98] | -
L-arabinose isomerase | L-arabinose <-> L-Ribulose | cytosol | 5.3.1.4 | 0000000.0.peg.1942 [g116] | -
L-ribulokinase (L-ribulose) | ATP + L-Ribulose -> ADP + proton + L-Ribulose 5-phosphate | cytosol | 2.7.1.16 | 0000000.0.peg.1943 [g601] | -
L-ribulose-phosphate 4-epimerase | L-Ribulose 5-phosphate <-> D-xylulose 5-phosphate(2-) | cytosol | 5.1.3.4 | 0000000.0.peg.1941 [g602] | -
Deoxyribokinase | ATP + 2-deoxy-D-ribose -> 2-deoxy-D-ribose 5-phosphate(2-) + ADP + proton | cytosol | 2.7.1.15 | 0000000.0.peg.2591 [g242] or 0000000.0.peg.298 [g243] | -
L-fucose isomerase | L-fucose <-> L-fuculose | cytosol | 5.3.1.25 | 0000000.0.peg.70 [g278] | -
beta-fructofuranosidase | Water + Sucrose 6-phosphate -> D-Fructose + D-Glucose 6-phosphate | cytosol | 3.2.1.26 | 0000000.0.peg.4114 [g281] | -
phosphoglucomutase | D-Glucose 1-phosphate <-> D-Glucose 6-phosphate | cytosol | 5.4.2.2 | 0000000.0.peg.3207 [g550] | -
alpha,alpha-trehalose-phosphate synthase (UDP-forming) | D-Glucose 6-phosphate + UDPglucose -> proton + alpha,alpha-Trehalose 6-phosphate + UDP | cytosol | 2.4.1.15 | 0000000.0.peg.1348 [g674] | -
trehalose-phosphatase | Water + alpha,alpha-Trehalose 6-phosphate -> hydrogenphosphate + Trehalose | cytosol | 3.1.3.12 | 0000000.0.peg.1348 [g674] | -
alpha,alpha-trehalase | Water + Trehalose -> 2 D-glucose | cytosol | 3.2.1.28 | 0000000.0.peg.2932 [g675] or 0000000.0.peg.2932 [g675] | -
glycerol-3-phosphate dehydrogenase (NADP) | Glycerol 3-phosphate + Nicotinamide adenine dinucleotide phosphate <-> Dihydroxyacetone phosphate + proton + Nicotinamide adenine dinucleotide phosphate - reduced | cytosol | 1.1.1.94 | 0000000.0.peg.795 [g294] | -
alkaline phosphatase | Dihydroxyacetone phosphate + Water -> glycerone + hydrogenphosphate | cytosol | 3.1.3.1 | 0000000.0.peg.2204 [g19] or 0000000.0.peg.2551 [g20] | -
Rhamnulose-1-phosphate aldolase | L-Rhamnulose 1-phosphate <-> Dihydroxyacetone phosphate + (S)-lactaldehyde | cytosol | 4.1.2.19 | 0000000.0.peg.1777 [g608] | -
lactaldehyde dehydrogenase | Water + (S)-lactaldehyde + Nicotinamide adenine dinucleotide -> 2 proton + (S)-lactate + Nicotinamide adenine dinucleotide - reduced | cytosol | 1.2.1.21 | 0000000.0.peg.2695 [g312] | -
lacaldehyde reductase (S-propane-1,2-diol forming) | proton + (S)-lactaldehyde + Nicotinamide adenine dinucleotide - reduced <-> (S)-propane-1,2-diol + Nicotinamide adenine dinucleotide | cytosol | 1.1.1.77 | 0000000.0.peg.1607 [g427] and 0000000.0.peg.493 [g428] | -
a-galactosidase (melibiose) | Water + Melibiose -> D-Galactose + D-glucose | cytosol | 3.2.1.22 | 0000000.0.peg.759 [g304] and 0000000.0.peg.760 [g305] | -
glucuronate isomerase (D-glucuronate) | D-glucuronate <-> D-Fructuronate | cytosol | 5.3.1.12 | 0000000.0.peg.3852 [g357] | -
Mannonate oxidoreductase | D-Mannonate + Nicotinamide adenine dinucleotide <-> D-Fructuronate + proton + Nicotinamide adenine dinucleotide - reduced | cytosol | 1.1.1.57 | 0000000.0.peg.484 [g448] | -
glucuronate isomerase (D-galacturonate) | D-Galacturonate <-> D-Tagaturonate | cytosol | 5.3.1.12 | 0000000.0.peg.3852 [g357] | -
tagaturonate reductase | D-Altronate + Nicotinamide adenine dinucleotide <-> proton + Nicotinamide adenine dinucleotide - reduced + D-Tagaturonate | cytosol | 1.1.1.58 | 0000000.0.peg.3851 [g640] | -
4-hydroxy-2-oxopentanoate aldolase | 4-Hydroxy-2-oxopentanoate -> acetaldehyde + pyruvate | cytosol | 4.1.3.39 | 0000000.0.peg.4607 [g371] | -
b-galactosidase | Water + Lactose -> D-Galactose + D-glucose | cytosol | 3.2.1.23 | 0000000.0.peg.1053 [g404] or 0000000.0.peg.1566 [g405] or (0000000.0.peg.1587 [g406] and 0000000.0.peg.1588 [g407] and 0000000.0.peg.1589 [g408] and 0000000.0.peg.1786 [g409]) or 0000000.0.peg.1663 [g410] or 0000000.0.peg.1709 [g411] or 0000000.0.peg.205 [g412] or 0000000.0.peg.2676 [g413] or (0000000.0.peg.2698 [g414] and 0000000.0.peg.3810 [g415] and 0000000.0.peg.78 [g416]) or 0000000.0.peg.2718 [g417] or (0000000.0.peg.2951 [g418] and 0000000.0.peg.2953 [g419] and 0000000.0.peg.3618 [g420]) or 0000000.0.peg.4186 [g421] or (0000000.0.peg.4381 [g422] and 0000000.0.peg.4382 [g423]) or 0000000.0.peg.4390 [g424] or 0000000.0.peg.596 [g425] or 0000000.0.peg.773 [g426] | -
maltose O-acetyltransferase | Acetyl-CoA + Maltose <-> Acetyl-maltose + Coenzyme A | cytosol | 2.3.1.79 | 0000000.0.peg.1333 [g442] or 0000000.0.peg.731 [g443] | -
methylmalonyl-CoA epimerase | (R)-methylmalonyl-CoA(5-) <-> (S)-methylmalonyl-CoA(5-) | cytosol | 5.1.99.1 | 0000000.0.peg.4275 [g467] | -
Methylmalonyl-CoA decarboxylase | proton + (S)-methylmalonyl-CoA(5-) -> carbon dioxide + Propanoyl-CoA | cytosol | 4.1.1.9 | 0000000.0.peg.4271 [g465] and 0000000.0.peg.4274 [g466] | -
Phosphate acetyltransferase | hydrogenphosphate + Propanoyl-CoA -> Coenzyme A + Propanoyl phosphate | cytosol | 2.3.1.8 | 0000000.0.peg.1695 [g589] | -
Propionate kinase | ADP + Propanoyl phosphate <-> ATP + propionate | cytosol | 2.7.2.1 | 0000000.0.peg.1696 [g35] | -
D-mannonate hydrolyase | D-Mannonate -> 2-Dehydro-3-deoxy-D-gluconate + Water | cytosol | 4.2.1.8 | 0000000.0.peg.3890 [g470] or 0000000.0.peg.483 [g471] | -
2-Oxobutanoate formate lyase | 2-Oxobutanoate + Coenzyme A -> Formate + Propanoyl-CoA | cytosol | 2.3.1.54 | 0000000.0.peg.13 [g505] or 0000000.0.peg.3140 [g506] | -
Phosphofructokinase | ATP + D-Tagatose 6-phosphate -> ADP + proton + D-Tagatose 1,6-biphosphate | cytosol | 2.7.1.11 | 0000000.0.peg.161 [g533] or 0000000.0.peg.2058 [g534] or 0000000.0.peg.2099 [g535] or 0000000.0.peg.2488 [g536] | -
Phosphoglycolate phosphatase | 2-phosphonatoglycolate(3-) + Water -> glycolate + hydrogenphosphate | cytosol | 3.1.3.18 | 0000000.0.peg.2057 [g544] or 0000000.0.peg.2197 [g545] or 0000000.0.peg.2831 [g546] | -
phosphomannomutase | D-Mannose 1-phosphate <-> D-Mannose 6-phosphate | cytosol | 5.4.2.8 | 0000000.0.peg.1447 [g566] | -
ribokinase | ATP + D-ribose -> ADP + proton + alpha-D-Ribose 5-phosphate | cytosol | 2.7.1.15 | 0000000.0.peg.2591 [g242] or 0000000.0.peg.298 [g243] | -
L-rhamnose isomerase | L-Rhamnose <-> L-Rhamnulose | cytosol | 5.3.1.14 | 0000000.0.peg.1775 [g604] | -
rhamnulokinase | ATP + L-Rhamnulose -> ADP + proton + L-Rhamnulose 1-phosphate | cytosol | 2.7.1.5 | 0000000.0.peg.1774 [g605] | -
tartronate semialdehyde reductase | 2-Hydroxy-3-oxopropanoate + proton + Nicotinamide adenine dinucleotide - reduced <-> D-glycerate + Nicotinamide adenine dinucleotide | cytosol | 1.1.1.60 | - | -
UDPglucose 4-epimerase | UDPglucose <-> UDP-D-galactose(2-) | cytosol | 5.1.3.2 | 0000000.0.peg.1017 [g685] or 0000000.0.peg.966 [g686] | -
xylose isomerase | aldehydo-D-xylose <-> D-xylulose | cytosol | 5.3.1.5 | 0000000.0.peg.933 [g705] | -
xylulokinase | ATP + D-xylulose -> ADP + proton + D-xylulose 5-phosphate(2-) | cytosol | 2.7.1.17 | 0000000.0.peg.932 [g706] | -